Genome-scale model of Yarrowia lipolytica W29 (yhong075-sketch/iyali26_gem): Fatty acid metabolism
Organism: Yarrowia lipolytica
32 reactions and 13 genes.

- acetyl-CoA + (R)-carnitine <=> coenzyme A + O-acetylcarnitine in the cytoplasm. carnitine O-acetyltransferase (EC 2.3.1.7), encoded by YALI1_F28064g [YALI1F28064g].
- coenzyme A + O-acetylcarnitine <=> acetyl-CoA + (R)-carnitine in the mitochondria. carnitine O-acetyltransferase (EC 2.3.1.7), encoded by YALI1_B13948g [YALI1B13948g].
- 8 NAD + 8 coenzyme A + 6 oxygen + 8 H2O + octadec-9-ynoyl-CoA => 8 H+_p+1 + 8 NADH + 9 acetyl-CoA + 6 hydrogen peroxide in the peroxisome. fatty acid oxidation (C18:2) (EC 1.1.1.n12, 1.3.3.6, 2.3.1.16, 4.2.1.119), encoded by YALI1_C32886g [YALI1C32886g] or COBRAProtein99 [YALI1D32754g] or COBRAProtein305 [YALI1E07899g] or YALI1_E32603g [YALI1E32603g] or COBRAProtein307 [YALI1E38912g] or (COBRAProtein308 [YALI1F14495g] and YALI1_E22238g [YALI1E22238g] and YALI1_E18441g [YALI1E18441g] and YALI1_F29301g [YALI1F29301g]).
- (R)-3-hydroxytetradecanoyl-CoA + NAD <=> 3-oxotetradecanoyl-CoA + H+_p+1 + NADH in the peroxisome. 3-hydroxyacyl-CoA dehydrogenase (3-oxotetradecanoyl-CoA) (EC 1.1.1.n12, 4.2.1.119), encoded by YALI1_E18441g [YALI1E18441g].
- 3-oxotetradecanoyl-CoA + coenzyme A => acetyl-CoA + lauroyl-CoA in the peroxisome. acetyl-CoA C-acyltransferase (lauroyl-CoA) (EC 2.3.1.16), encoded by YALI1_E22238g [YALI1E22238g].
- acetyl-CoA + (R)-carnitine <=> coenzyme A + O-acetylcarnitine in the peroxisome. carnitine O-acetyltransferase (EC 2.3.1.7), encoded by YALI1_B13948g [YALI1B13948g].
- lauroyl-CoA + H2O => coenzyme A + laurate in the peroxisome. peroxisomal acyl-CoA thioesterase (EC 3.1.2.2, 3.1.2.-), encoded by YALI1_F19697g [YALI1F19697g].
- coenzyme A + 3-oxopalmitoyl-CoA + 4 H+_p+1 => acetyl-CoA + myristoyl-CoA in the peroxisome. acetyl-CoA C-acyltransferase (myristoyl-CoA) (EC 2.3.1.16), encoded by YALI1_E22238g [YALI1E22238g].
- myristoyl-CoA + H2O => coenzyme A + myristate in the peroxisome. peroxisomal acyl-CoA thioesterase (EC 3.1.2.2, 3.1.2.-), encoded by YALI1_F19697g [YALI1F19697g].
- trans-dec-2-enoyl-CoA + H2O + 4 H+_p+1 => (R)-3-hydroxydecanoyl-CoA in the peroxisome. 2-enoyl-CoA hydratase (3-hydroxydecanoyl-CoA) (EC 4.2.1.17, 1.1.1.n12, 4.2.1.119), encoded by YALI1_E18441g [YALI1E18441g].
- NAD + (R)-3-hydroxydecanoyl-CoA <=> NADH + 3-oxodecanoyl-CoA in the peroxisome. 3-hydroxyacyl-CoA dehydrogenase (3-oxodecanoyl-CoA) (EC 1.1.1.n12, 4.2.1.119), encoded by YALI1_E18441g [YALI1E18441g].
- coenzyme A + 3-oxodecanoyl-CoA => acetyl-CoA + octanoyl-CoA in the peroxisome. acetyl-CoA C-acyltransferase (octanoyl-CoA) (EC 2.3.1.16), encoded by YALI1_E22238g [YALI1E22238g].
- octanoyl-CoA + H2O => coenzyme A + octanoate in the peroxisome. peroxisomal acyl-CoA thioesterase (EC 3.1.2.2, 3.1.2.-), encoded by YALI1_F19697g [YALI1F19697g].
- trans-dodec-2-enoyl-CoA + H2O + 4 H+_p+1 => (R)-3-hydroxylauroyl-CoA in the peroxisome. 2-enoyl-CoA hydratase (3-hydroxydodecanoyl-CoA) (EC 4.2.1.17, 1.1.1.n12, 4.2.1.119), encoded by YALI1_E18441g [YALI1E18441g].
- NAD + (R)-3-hydroxylauroyl-CoA <=> NADH + 3-oxolauroyl-CoA in the peroxisome. 3-hydroxyacyl-CoA dehydrogenase (3-oxododecanoyl-CoA) (EC 1.1.1.n12, 4.2.1.119), encoded by YALI1_E18441g [YALI1E18441g].
- coenzyme A + 3-oxolauroyl-CoA => acetyl-CoA + decanoyl-CoA in the peroxisome. acetyl-CoA C-acyltransferase (decanoyl-CoA) (EC 2.3.1.16), encoded by YALI1_E22238g [YALI1E22238g].
- decanoyl-CoA + H2O => coenzyme A + decanoate in the peroxisome. peroxisomal acyl-CoA thioesterase (EC 3.1.2.2, 3.1.2.-), encoded by YALI1_F19697g [YALI1F19697g].
- NAD + (R)-3-hydroxypalmitoyl-CoA <=> H+_p+1 + NADH + 3-oxopalmitoyl-CoA in the peroxisome. 3-hydroxyacyl-CoA dehydrogenase (3-oxohexadecanoyl-CoA) (EC 1.1.1.n12, 4.2.1.119), encoded by YALI1_E18441g [YALI1E18441g].
- NAD + (R)-3-hydroxyoctadecanoyl-CoA <=> H+_p+1 + NADH + 3-oxooctadecanoyl-CoA in the peroxisome. 3-hydroxyacyl-CoA dehydrogenase (3-oxooctadecanoyl-CoA) (EC 1.1.1.n12, 4.2.1.119), encoded by YALI1_E18441g [YALI1E18441g].
- coenzyme A + ATP + butyrate + H+_p+1 => AMP + diphosphate + butanoyl-CoA in the peroxisome. fatty-acid--CoA ligase (butyrate) (EC 6.2.1.3), encoded by YALI1_E19172g [YALI1E19172g].
- H2O + butanoyl-CoA => H+_p+1 + coenzyme A + butyrate in the peroxisome. peroxisomal acyl-CoA thioesterase (4:0) (EC 3.1.2.2), encoded by YALI1_F19697g [YALI1F19697g].
- coenzyme A + ATP + hexanoate + H+_p+1 => AMP + diphosphate + hexanoyl-CoA in the peroxisome. acyl-CoA synthetase (hexanoate), encoded by YALI1_E19172g [YALI1E19172g].
- H2O + hexanoyl-CoA => H+_p+1 + coenzyme A + hexanoate in the peroxisome. peroxisomal acyl-CoA thioesterase (6:0) (EC 3.1.2.2), encoded by YALI1_F19697g [YALI1F19697g].
- palmitoyl-CoA + H2O => coenzyme A + palmitate in the peroxisome. peroxisomal acyl-CoA thioesterase (EC 3.1.2.2, 3.1.2.-), encoded by YALI1_F19697g [YALI1F19697g].
- stearoyl-CoA + H2O => coenzyme A + stearate in the peroxisome. peroxisomal acyl-CoA thioesterase (EC 3.1.2.2, 3.1.2.-), encoded by YALI1_F19697g [YALI1F19697g].
- H2O + palmitoleoyl-CoA => coenzyme A + palmitoleate in the peroxisome. peroxisomal acyl-CoA thioesterase (16:1) (EC 3.1.2.2), encoded by YALI1_F19697g [YALI1F19697g].
- H2O + oleoyl-CoA => coenzyme A + oleate in the peroxisome. peroxisomal acyl-CoA thioesterase (18:1) (EC 3.1.2.2), encoded by YALI1_F19697g [YALI1F19697g].
- trans-tetradec-2-enoyl-CoA + H2O => (R)-3-hydroxytetradecanoyl-CoA in the peroxisome. 2-enoyl-CoA hydratase (3-hydroxytetradecanoyl-CoA) (EC 4.2.1.17, 1.1.1.n12, 4.2.1.119), encoded by YALI1_E18441g [YALI1E18441g].
- hexadec-2-enoyl-CoA + H2O => (R)-3-hydroxypalmitoyl-CoA in the peroxisome. 2-enoyl-CoA hydratase (3-hydroxyhexadecanoyl-CoA) (EC 4.2.1.17, 1.1.1.n12, 4.2.1.119), encoded by YALI1_E18441g [YALI1E18441g].
- trans-octadec-2-enoyl-CoA + H2O => (R)-3-hydroxyoctadecanoyl-CoA in the peroxisome. 2-enoyl-CoA hydratase (3-hydroxyoctadecanoyl-CoA) (EC 4.2.1.17, 1.1.1.n12, 4.2.1.119), encoded by YALI1_E18441g [YALI1E18441g].
- trans-hexacos-2-enoyl-CoA + H2O => (R)-3-hydroxyhexacosanoyl-CoA in the peroxisome. 2-enoyl-CoA hydratase (3-hydroxyhexacosanoyl-CoA) (EC 4.2.1.17, 1.1.1.n12, 4.2.1.119), encoded by YALI1_E18441g [YALI1E18441g].
- H2O + linoleoyl-CoA => coenzyme A + linoleate in the peroxisome. peroxisomal acyl-CoA thioesterase (18:2) (EC 3.1.2.2), encoded by YALI1_F19697g [YALI1F19697g].